One subsystem of reconC (resendislab/Modeling_Heterogeneity_Cancer_Metabolism_MICOM), a genome-scale metabolic model of Homo sapiens: 4 reactions and 4 genes.

- ATP(4-) + D-galactose → ADP(3-) + H+ + alpha-D-galactose 1-phosphate(2-) in the cytoplasm. galactokinase (EC 2.7.1.6), encoded by GALK1 or GALK2. PMID 4371022. INVALID ECO TERM: IFH
- H+ + UTP(4-) + alpha-D-galactose 1-phosphate(2-) ⇌ UDP-D-galactose(2-) + diphosphate(3-) in the cytoplasm. galactose-1-phosphate uridylyltransferase (EC 2.7.7.12), encoded by GALT. PMID 1427861.
- UDP-D-glucose(2-) ⇌ UDP-D-galactose(2-) in the cytoplasm. UDPglucose 4-epimerase (EC 5.1.3.2), encoded by GALE. PMID 11117433. used yeast system to overexpress gene to determine mutant kinetic properties
- alpha-D-galactose 1-phosphate(2-) + UDP-D-glucose(2-) ⇌ UDP-D-galactose(2-) + alpha-D-glucose 1-phosphate(2-) in the cytoplasm. UDPglucose--hexose-1-phosphate uridylyltransferase (EC 2.7.7.12), encoded by GALT. PMID 12923184.

Genes: GALK1, GALK2, GALT, GALE

Subsystem: Galactose metabolism